One subsystem of Generated by homology with MetaCyc database (JunGeng/Microbiota-D3), a genome-scale metabolic model of Bacteroides thetaiotaomicron: 6 reactions and 7 genes.

reaction | equation | compartment | EC | gene rule | PMID
glyceraldehyde-3-phosphate dehydrogenase;NAD-dependent glyceraldehyde-3-phosphate dehydrogenase;NAD+-dependent glyceraldehyde-3-phosphate dehydrogenase;glyceraldehyde 3-phosphate dehydrogenase | D-glyceraldehyde 3-phosphate + NAD+ + phosphate <-> 3-phospho-D-glyceroyl-phosphate + NADH + H+ | system | 1.2.1.12 | NP_813174.1 | -
phosphoglycerate kinase;3-phosphoglycerate kinase | ATP + 3-phospho-D-glycerate <-> ADP + 3-phospho-D-glyceroyl-phosphate | system | 2.7.2.3 | NP_810585.1 | -
2,3-bisphosphoglycerate-independent phosphoglycerate mutase;2,3-bisphosphoglycerate-dependent phosphoglycerate mutase;cofactor-independent phosphoglycerate mutase | 2-phospho-D-glycerate <-> 3-phospho-D-glycerate | system | 5.4.2.12 | NP_811315.1 or NP_812331.1 | -
enolase;phosphoglycerate enolase;phosphopyruvate hydratase | 2-phospho-D-glycerate <-> phosphoenolpyruvate + H2O | system | 4.2.1.11 | NP_813483.1 | -
pyruvate kinase | ADP + phosphoenolpyruvate + H+ -> ATP + pyruvate | system | 2.7.1.40 | NP_811753.1 | -
triose phosphate isomerase;D-glyceraldehyde-3-phosphate aldose-ketose-isomerase;triosephosphate isomerase;triose-phosphate isomerase | D-glyceraldehyde 3-phosphate <-> glycerone phosphate | system | 5.3.1.1 | NP_812840.1 | -

Genes: NP_813174.1, NP_811315.1, NP_812331.1, NP_813483.1, NP_812840.1, NP_810585.1, NP_811753.1

Subsystem: glycerol degradation to butanol